Purine metabolism in an organism or community that the file does not name
Subsystem of HOT1A3_DRAM_genome_annotated_EC_2023_05_03_10_00_30_gapfill_model_SEED_model (wosnat/HOT1A3-model), a genome-scale metabolic model of an organism or community that the file does not name. It holds 6 reactions and 1 gene.
The model file names no subsystems; reactions are grouped by the subsystem or pathway that their identifiers have in BiGG, VMH, KEGG or MetaCyc, so a group may be only a fragment of its pathway.

1. Adenosine 3',5'-phosphate 5'-nucleotidohydrolase (rxn00140_c0), EC 3.1.4.17, 3.1.4.53
   H2O + cAMP ⇌ AMP + H+  (cytosol_0)
   Genes: ACZ81_RS02950

2. rxn04457 (rxn04457_c0)
   5-Hydroxy-2-oxo-4-ureido-2,5-dihydro-1H-imidazole-5-carboxylate → CO2 + (R)-Allantoin  (cytosol_0)
   Genes: unknown gene

3. ATP GMP phosphotransferase (rxn00239_c0), EC 2.7.4.8
   ATP + GMP + H+ → GDP + ADP  (cytosol_0)
   Genes: unknown gene

4. ATP:AMP phosphotransferase (rxn00097_c0), EC 2.7.4.3
   ATP + H+ + AMP → 2 ADP  (cytosol_0)
   Genes: unknown gene

5. ATP:adenosine 5'-phosphotransferase (rxn00134_c0), EC 2.7.1.20, 2.7.1.74
   ATP + Adenosine → H+ + AMP + ADP  (cytosol_0)
   Genes: unknown gene

6. ATP GDP phosphotransferase (rxn00237_c0), EC 2.7.4.6
   ATP + GDP → GTP + ADP  (cytosol_0)
   Genes: unknown gene